# Biotin metabolism - Microbacterium sp. PAMC 28756
KEGG pathway mip00780
Organism: Microbacterium sp. PAMC 28756 (Prokaryotes > Bacteria > Actinomycetota > Microbacterium)
Derived from the reference map by orthology, which does not show that the pathway is active here.
Class: Metabolism > Metabolism of cofactors and vitamins

Biotin (vitamin H or vitamin B7) is the essential cofactor of biotin-dependent carboxylases, such as pyruvate carboxylase and acetyl-CoA carboxylase. Mammals cannot synthesize biotin, while in bacteria, fungi, and plants it is synthesized from pimelate thioester through different pathways. In E. coli and many organisms, pimelate thioester is derived from malonyl-ACP. The pathway starts with the methylation to malonyl-ACP methyl ester, followed by the fatty acid chain elongation cycle to form pimeloyl-ACP methyl ester, which is then demethylated to form pimeloyl-ACP. Pimeloyl-ACP is converted to biotin through the final four steps in the biotin bicyclic ring assembly, which are conserved among biotin-producing organisms. In B. subtilis, biotin is derived from pimeloyl-ACP formed by oxidative cleavage of long-chain acyl-ACPs. Some bacteria synthesize biotin from pimeloyl-CoA derived from pimelate. Biotin is covalently attached to biotin-dependent carboxylase by biotin protein ligase, also known as holocarboxylase synthase in mammals, to form an active holocarboxylase. After degradation of the biotinylated carboxylase into biocytin, it is further degraded by biotinidase to release free biotin, which is recycled in holocarboxylase synthesis. Biotin is catabolized by beta-oxidation of the valeric acid side chain or oxidation of sulfur in the heterocyclic ring.

Reactions:
- Malonyl-[acp] methyl ester => 3-Ketoglutaryl-[acp] methyl ester. Malonyl-[acp] methyl ester + Malonyl-[acyl-carrier protein] <=> 3-Ketoglutaryl-[acp] methyl ester + CO2 + Acyl-carrier protein (R10115, EC 2.3.1.179). Catalysed by 3-oxoacyl-[acyl-carrier-protein] synthase II: AXH82_15635.
- 3-Ketoglutaryl-[acp] methyl ester => 3-Hydroxyglutaryl-[acp] methyl ester. 3-Ketoglutaryl-[acp] methyl ester + NADPH + H+ <=> 3-Hydroxyglutaryl-[acp] methyl ester + NADP+ (R10116, EC 1.1.1.100). Catalysed by 3-oxoacyl-[acyl-carrier protein] reductase: AXH82_15705, AXH82_07825, AXH82_07850, AXH82_11485.
- Glutaryl-[acp] methyl ester => 3-Ketopimeloyl-[acp] methyl ester. Glutaryl-[acp] methyl ester + Malonyl-[acyl-carrier protein] <=> 3-Ketopimeloyl-[acp] methyl ester + CO2 + Acyl-carrier protein (R10119, EC 2.3.1.179). Catalysed by 3-oxoacyl-[acyl-carrier-protein] synthase II: AXH82_15635.
- 3-Ketopimeloyl-[acp] methyl ester => 3-Hydroxypimeloyl-[acp] methyl ester. 3-Ketopimeloyl-[acp] methyl ester + NADPH + H+ <=> 3-Hydroxypimeloyl-[acp] methyl ester + NADP+ (R10120, EC 1.1.1.100). Catalysed by 3-oxoacyl-[acyl-carrier protein] reductase: AXH82_15705, AXH82_07825, AXH82_07850, AXH82_11485.
- Biotin => Biotinyl-5'-AMP. ATP + Biotin <=> Diphosphate + Biotinyl-5'-AMP (R01074, EC 6.3.4.15). Catalysed by BirA family transcriptional regulator, biotin operon repressor / biotin---[acetyl-CoA-carboxylase] ligase: AXH82_12395.
- Biotinyl-5'-AMP => Holo-[carboxylase]. Biotinyl-5'-AMP + Apo-[carboxylase] <=> AMP + Holo-[carboxylase] (R05145, EC 6.3.4.15). Catalysed by BirA family transcriptional regulator, biotin operon repressor / biotin---[acetyl-CoA-carboxylase] ligase: AXH82_12395.
